AGORA2 Escherichia coli DEC4B: Unassigned
Organism: Escherichia coli DEC4B
5 reactions and 9 genes.

1. Propanoate:CoA ligase (AMP-forming) irreversible (r0318i)
   ATP + proton + Propionate -> Propinol adenylate + Diphosphate  (cytosol)
   Genes: WP_000078217.1 or BC31_RS03035

2. Propinol Adenylate:Coa Ligase (AMP-Forming) Ec:6.2.1.17 Ec:6.2.1.1 (r0220)
   Propinol adenylate + Coenzyme A <-> AMP + proton + Propanoyl-CoA  (cytosol)
   Genes: WP_000078217.1 or BC31_RS03035

3. ATP:(R)-Glycerate 3-Phosphotransferase Ec:2.7.1.31 (r0339)
   ATP + D-glycerate -> 3-Phospho-D-glycerate + ADP + proton  (cytosol)
   Genes: (BC31_RS23940 or WP_001301934.1 or WP_000706350.1) or (BC31_RS16625 or BC31_RS11665 or WP_001302086.1)

4. Isocitrate:NADP+ Oxidoreductase (Decarboxylating) Ec:1.1.1.42 (r0422)
   Isocitrate + Nicotinamide adenine dinucleotide phosphate <-> oxalatosuccinate(3-) + proton + Nicotinamide adenine dinucleotide phosphate - reduced  (cytosol)
   Genes: BC31_RS19670

5. Oxalosuccinate:NADP+ Oxidoreductase (Decarboxylating) Ec:1.1.1.42 (r0082)
   oxalatosuccinate(3-) + proton -> 2-Oxoglutarate + Carbon dioxide  (cytosol)
   Genes: BC31_RS19670